One subsystem of KBase model GCF_000802245.2, a genome-scale metabolic model of Streptomyces pluripotens: 5 reactions and 4 genes.
The model file names no subsystems; reactions are grouped by the subsystem or pathway that their identifiers have in BiGG, VMH, KEGG or MetaCyc, so a group may be only a fragment of its pathway.

1. 5-Carboxymethyl-2-hydroxymuconate delta2,delta4-2-oxo,delta3-isomerase, EC 5.3.3.10
   5-Carboxymethyl-2-hydroxymuconate <=> 5-Carboxy-2-oxohept-3-enedioate  (cytosol)
   Genes: LK06_RS24125
   KEGG R04379

2. 5-Oxopent-3-ene-1,2,5-tricarboxylate carboxy-lyase, EC 4.1.1.68
   H+ + 5-Carboxy-2-oxohept-3-enedioate => CO2 + 2-Hydroxyhepta-2,4-dienedioate  (cytosol)
   Genes: LK06_RS11050
   KEGG R04380

3. rxn02885, EC 5.3.2.M1, 5.3.3.-
   2-Hydroxyhepta-2,4-dienedioate => 2-Oxohept-3-enedioate  (cytosol)
   Genes: LK06_RS11050
   KEGG R04134

4. 3-Hydroxyphenylacetate,NADH:oxygen oxidoreductase (3-hydroxylating), EC 1.14.13.3, 1.14.14.9
   NADH + O2 + H+ + 3-Hydroxyphenylacetate => H2O + NAD + Homoprotocatechuate  (cytosol)
   Genes: LK06_RS02785 and LK06_RS26410
   KEGG R03299

5. 4-hydroxyphenylacetate,NADH:oxygen oxidoreductase (3-hydroxylating), EC 1.14.13.3, 1.14.14.9
   NADH + O2 + H+ + 4-Hydroxyphenylacetate => H2O + NAD + Homoprotocatechuate  (cytosol)
   Genes: LK06_RS02785 and LK06_RS26410
   KEGG R02698

Genes: LK06_RS11050, LK06_RS24125, LK06_RS02785, LK06_RS26410

Subsystem: Tyrosine metabolism